Transport, periplasmatic in Escherichia coli SCI 07 (part 5 of 6)
Subsystem of AGORA2 Escherichia coli SCI 07, a genome-scale metabolic model of Escherichia coli SCI 07, version 2.01. It holds 1124 reactions.

752. D-Mannitol diffusion extracellular to periplasm (MNLtex)
   D-Mannitol [extracellular space] ⇌ D-Mannitol [periplasm]

753. mannitol transport via PEP:Pyr PTS, periplasmatic (MNLptspp)
   D-Mannitol [periplasm] + Phosphoenolpyruvate [cytosol] → D-Mannitol 1-phosphate [cytosol] + Pyruvate [cytosol]

754. 3-(n-Morpholino)Propanesulfonic Acid diffusion extracellular to periplasm (MOPStex)
   3-(n-Morpholino)Propanesulfonic Acid [extracellular space] ⇌ 3-(n-Morpholino)Propanesulfonic Acid [periplasm]

755. MOPS transport via ABC system, periplasmatic (MOPSabcpp)
   ATP [cytosol] + H2O [cytosol] + 3-(n-Morpholino)Propanesulfonic Acid [periplasm] → ADP [cytosol] + H+ [cytosol] + 3-(n-Morpholino)Propanesulfonic Acid [cytosol] + phosphate [cytosol]

756. Menaquinone 7 secretion, periplasmatic (MQN7tepp)
   Menaquinone 7 [cytosol] → Menaquinone 7 [periplasm]

757. Menaquinone 7 diffusion extracellular to periplasm (MQN7tex)
   Menaquinone 7 [extracellular space] ⇌ Menaquinone 7 [periplasm]

758. Morphine 3-Glucuronide diffusion extracellular to periplasm (MRPHN_3GLCtex)
   Morphine 3-Glucuronide [extracellular space] ⇌ Morphine 3-Glucuronide [periplasm]

759. Glucuronate transport in via proton symport Morphine 3-Glucuronide, periplasmatic (MRPHN_3GLCt2pp)
   H+ [periplasm] + Morphine 3-Glucuronide [periplasm] → H+ [cytosol] + Morphine 3-Glucuronide [cytosol]

760. Morphine 6-Glucuronide diffusion extracellular to periplasm (MRPHN_6GLCtex)
   Morphine 6-Glucuronide [extracellular space] ⇌ Morphine 6-Glucuronide [periplasm]

761. Glucuronate transport in via proton symport Morphine 6-Glucuronide, periplasmatic (MRPHN_6GLCt2pp)
   H+ [periplasm] + Morphine 6-Glucuronide [periplasm] → H+ [cytosol] + Morphine 6-Glucuronide [cytosol]

762. beta-glucuronidase reaction product export Morphine, periplasmatic (MRPHNtepp)
   Morphine [cytosol] → Morphine [periplasm]

763. Morphine diffusion extracellular to periplasm (MRPHNtex)
   Morphine [extracellular space] ⇌ Morphine [periplasm]

764. methanesulfonate diffusion extracellular to periplasm (MSO3tex)
   methanesulfonate [extracellular space] ⇌ methanesulfonate [periplasm]

765. methanesulfonate transport via ABC system (periplasm), periplasmatic (MSO3abcpp)
   ATP [cytosol] + H2O [cytosol] + methanesulfonate [periplasm] → ADP [cytosol] + H+ [cytosol] + methanesulfonate [cytosol] + phosphate [cytosol]

766. Transport of Thf, Extracellular , periplasmatic (MTHFTepp)
   5-Methyltetrahydrofolate [cytosol] → 5-Methyltetrahydrofolate [periplasm]

767. Metronidazole Beta-D-Glucuronide diffusion extracellular to periplasm (MTZ_GLCtex)
   Metronidazole Beta-D-Glucuronide [extracellular space] ⇌ Metronidazole Beta-D-Glucuronide [periplasm]

768. Glucuronate transport in via proton symport Metronidazole Beta-D-Glucuronide, periplasmatic (MTZ_GLCt2pp)
   H+ [periplasm] + Metronidazole Beta-D-Glucuronide [periplasm] → H+ [cytosol] + Metronidazole Beta-D-Glucuronide [cytosol]

769. beta-glucuronidase reaction product export Metronidazole, periplasmatic (MTZtepp)
   Metronidazole [cytosol] → Metronidazole [periplasm]

770. Metronidazole diffusion extracellular to periplasm (MTZtex)
   Metronidazole [extracellular space] ⇌ Metronidazole [periplasm]

771. Sodium diffusion extracellular to periplasm (NA1tex)
   Sodium [extracellular space] ⇌ Sodium [periplasm]

772. Nicotinic acid transport by proton symport reversible, periplasmatic (NACt2rpp)
   H+ [cytosol] + Nicotinate [cytosol] ⇌ H+ [periplasm] + Nicotinate [periplasm]

773. Nicotinate diffusion extracellular to periplasm (NACtex)
   Nicotinate [extracellular space] ⇌ Nicotinate [periplasm]

774. Sodium Proton Antiporter (H:Na Is 1:1), periplasmatic (NAt3_1pp)
   H+ [periplasm] + Sodium [cytosol] ⇌ H+ [cytosol] + Sodium [periplasm]

775. Nicotinamide transport by proton symport reversible, periplasmatic (NCAMt2rpp)
   H+ [cytosol] + Nicotinamide [cytosol] ⇌ H+ [periplasm] + Nicotinamide [periplasm]

776. Nicotinamide diffusion extracellular to periplasm (NCAMtex)
   Nicotinamide [extracellular space] ⇌ Nicotinamide [periplasm]

777. Transport of Ammonium ion, periplasmatic (NH4tbpp)
   Ammonium [periplasm] ⇌ Ammonium [cytosol]

778. Ammonium diffusion extracellular to periplasm (NH4tex)
   Ammonium [extracellular space] ⇌ Ammonium [periplasm]

779. NMN diffusion extracellular to periplasm (NMNtex)
   NMN [extracellular space] ⇌ NMN [periplasm]

780. NMN permease, periplasmatic (NMNPpp)
   NMN [periplasm] → NMN [cytosol]

781. Nitrite diffusion extracellular to periplasm (NO2tex)
   Nitrite [extracellular space] ⇌ Nitrite [periplasm]

782. nitrite transport in via proton symport, irreversible, periplasmatic (NO2t2pp)
   H+ [periplasm] + Nitrite [periplasm] → H+ [cytosol] + Nitrite [cytosol]

783. nitrate transport in via nitrite antiport, periplasmatic (NO3t7pp)
   Nitrite [cytosol] + Nitrate [periplasm] → Nitrite [periplasm] + Nitrate [cytosol]

784. Nitrate diffusion extracellular to periplasm (NO3tex)
   Nitrate [extracellular space] ⇌ Nitrate [periplasm]

785. nitrate transport via ABC system, periplasmatic (NO3abcpp), EC 3.6.3.26
   ATP [cytosol] + H2O [cytosol] + Nitrate [periplasm] → ADP [cytosol] + H+ [cytosol] + Nitrate [cytosol] + phosphate [cytosol]

786. Nisoldipine (M5) Glucuronide diffusion extracellular to periplasm (NSLDP_M5_GLCtex)
   Nisoldipine (M5) Glucuronide [extracellular space] ⇌ Nisoldipine (M5) Glucuronide [periplasm]

787. Glucuronate transport in via proton symport Nisoldipine (M5) Glucuronide, periplasmatic (NSLDP_M5_GLCt2pp)
   H+ [periplasm] + Nisoldipine (M5) Glucuronide [periplasm] → H+ [cytosol] + Nisoldipine (M5) Glucuronide [cytosol]

788. beta-glucuronidase reaction product export Nisoldipine (M5), periplasmatic (NSLDP_M5tepp)
   Nisoldipine (M5) [cytosol] → Nisoldipine (M5) [periplasm]

789. Nisoldipine (M5) diffusion extracellular to periplasm (NSLDP_M5tex)
   Nisoldipine (M5) [extracellular space] ⇌ Nisoldipine (M5) [periplasm]

790. Norverapamil Glucuronide diffusion extracellular to periplasm (NVERP_GLCtex)
   Norverapamil Glucuronide [extracellular space] ⇌ Norverapamil Glucuronide [periplasm]

791. Glucuronate transport in via proton symport Norverapamil Glucuronide, periplasmatic (NVERP_GLCt2pp)
   H+ [periplasm] + Norverapamil Glucuronide [periplasm] → H+ [cytosol] + Norverapamil Glucuronide [cytosol]

792. Norverapamil diffusion extracellular to periplasm (NVERPtex)
   Norverapamil [extracellular space] ⇌ Norverapamil [periplasm]

793. N-Hydroxylated Phenacetin Glucuronide diffusion extracellular to periplasm (N_OH_PHTN_GLCtex)
   N-Hydroxylated Phenacetin Glucuronide [extracellular space] ⇌ N-Hydroxylated Phenacetin Glucuronide [periplasm]

794. Glucuronate transport in via proton symport N-Hydroxylated Phenacetin Glucuronide, periplasmatic (N_OH_PHTN_GLCt2pp)
   N-Hydroxylated Phenacetin Glucuronide [periplasm] + H+ [periplasm] → N-Hydroxylated Phenacetin Glucuronide [cytosol] + H+ [cytosol]

795. beta-glucuronidase reaction product export N-Hydroxylated Phenacetin, periplasmatic (N_OH_PHTNtepp)
   N-Hydroxylated Phenacetin [cytosol] → N-Hydroxylated Phenacetin [periplasm]

796. N-Hydroxylated Phenacetin diffusion extracellular to periplasm (N_OH_PHTNtex)
   N-Hydroxylated Phenacetin [extracellular space] ⇌ N-Hydroxylated Phenacetin [periplasm]

797. O2 transport in via diffusion, periplasmatic (O2t5ipp)
   O2 [periplasm] → O2 [cytosol]

798. O2 diffusion extracellular to periplasm (O2tex)
   O2 [extracellular space] ⇌ O2 [periplasm]

799. octadecanoate (n-C18:0) diffusion extracellular to periplasm (OCDCAtex)
   octadecanoate (n-C18:0) [extracellular space] ⇌ octadecanoate (n-C18:0) [periplasm]

800. Octadecanoate transport via proton symport, periplasmatic (OCDCAt2pp)
   H+ [periplasm] + octadecanoate (n-C18:0) [periplasm] → H+ [cytosol] + octadecanoate (n-C18:0) [cytosol]

801. O-Desmethylepigalantamine Glucuronide diffusion extracellular to periplasm (ODSM_EGLTMN_GLCtex)
   O-Desmethylepigalantamine Glucuronide [extracellular space] ⇌ O-Desmethylepigalantamine Glucuronide [periplasm]

802. Glucuronate transport in via proton symport O-Desmethylepigalantamine Glucuronide, periplasmatic (ODSM_EGLTMN_GLCt2pp)
   H+ [periplasm] + O-Desmethylepigalantamine Glucuronide [periplasm] → H+ [cytosol] + O-Desmethylepigalantamine Glucuronide [cytosol]

803. beta-glucuronidase reaction product export O-Desmethylepigalantamine, periplasmatic (ODSM_EGLTMNtepp)
   O-Desmethylepigalantamine [cytosol] → O-Desmethylepigalantamine [periplasm]

804. O-Desmethylepigalantamine diffusion extracellular to periplasm (ODSM_EGLTMNtex)
   O-Desmethylepigalantamine [extracellular space] ⇌ O-Desmethylepigalantamine [periplasm]

805. O-Desmethylgalantamine Glucuronide diffusion extracellular to periplasm (ODSM_GLTMN_GLCtex)
   O-Desmethylgalantamine Glucuronide [extracellular space] ⇌ O-Desmethylgalantamine Glucuronide [periplasm]

806. Glucuronate transport in via proton symport O-Desmethylgalantamine Glucuronide, periplasmatic (ODSM_GLTMN_GLCt2pp)
   H+ [periplasm] + O-Desmethylgalantamine Glucuronide [periplasm] → H+ [cytosol] + O-Desmethylgalantamine Glucuronide [cytosol]

807. beta-glucuronidase reaction product export O-Desmethylgalantamine, periplasmatic (ODSM_GLTMNtepp)
   O-Desmethylgalantamine [cytosol] → O-Desmethylgalantamine [periplasm]

808. O-Desmethylgalantamine diffusion extracellular to periplasm (ODSM_GLTMNtex)
   O-Desmethylgalantamine [extracellular space] ⇌ O-Desmethylgalantamine [periplasm]

809. Etravarine Monohydroxylated Glucuronide (M7) diffusion extracellular to periplasm (OH_ETR_GLCtex)
   Etravarine Monohydroxylated Glucuronide (M7) [extracellular space] ⇌ Etravarine Monohydroxylated Glucuronide (M7) [periplasm]

810. Glucuronate transport in via proton symport Etravarine Monohydroxylated Glucuronide (M7), periplasmatic (OH_ETR_GLCt2pp)
   H+ [periplasm] + Etravarine Monohydroxylated Glucuronide (M7) [periplasm] → H+ [cytosol] + Etravarine Monohydroxylated Glucuronide (M7) [cytosol]

811. beta-glucuronidase reaction product export Etravarine Monohydroxylated (M1  M2  M3), periplasmatic (OH_ETRtepp)
   Etravarine Monohydroxylated (M1, M2, M3) [cytosol] → Etravarine Monohydroxylated (M1, M2, M3) [periplasm]

812. Etravarine Monohydroxylated (M1, M2, M3) diffusion extracellular to periplasm (OH_ETRtex)
   Etravarine Monohydroxylated (M1, M2, M3) [extracellular space] ⇌ Etravarine Monohydroxylated (M1, M2, M3) [periplasm]

813. Phenobarbital O-Glucuronide diffusion extracellular to periplasm (OH_PBL_GLCtex)
   Phenobarbital O-Glucuronide [extracellular space] ⇌ Phenobarbital O-Glucuronide [periplasm]

814. Glucuronate transport in via proton symport Phenobarbital O-Glucuronide, periplasmatic (OH_PBL_GLCt2pp)
   H+ [periplasm] + Phenobarbital O-Glucuronide [periplasm] → H+ [cytosol] + Phenobarbital O-Glucuronide [cytosol]

815. beta-glucuronidase reaction product export P-Hydroxyphenobarbital, periplasmatic (OH_PBLtepp)
   P-Hydroxyphenobarbital [cytosol] → P-Hydroxyphenobarbital [periplasm]

816. P-Hydroxyphenobarbital diffusion extracellular to periplasm (OH_PBLtex)
   P-Hydroxyphenobarbital [extracellular space] ⇌ P-Hydroxyphenobarbital [periplasm]

817. phenylacetate diffusion extracellular to periplasm (PACtex)
   phenylacetate [extracellular space] ⇌ phenylacetate [periplasm]

818. phenylacetate transport in via proton symporter, periplasmatic (PACt2rpp)
   H+ [periplasm] + phenylacetate [periplasm] ⇌ H+ [cytosol] + phenylacetate [cytosol]

819. Lead diffusion extracellular to periplasm (PBtex)
   Lead [extracellular space] ⇌ Lead [periplasm]

820. Lead (Pb+2) ABC transporter, periplasmatic (PBtpp)
   ATP [cytosol] + H2O [cytosol] + Lead [cytosol] → ADP [cytosol] + H+ [cytosol] + Lead [periplasm] + phosphate [cytosol]

821. p-Cresol diffusion extracellular to periplasm (PCRESOLtex)
   p-Cresol [extracellular space] ⇌ p-Cresol [periplasm]

822. p-cresol transport via proton symport, periplasmatic (PCRESOLt2rpp)
   H+ [periplasm] + p-Cresol [periplasm] ⇌ H+ [cytosol] + p-Cresol [cytosol]

823. Protoheme diffusion extracellular to periplasm (PHEMEtex)
   Protoheme [extracellular space] ⇌ Protoheme [periplasm]

824. Heme transport via ABC system, periplasmatic (HEMEtipp)
   ATP [cytosol] + H2O [cytosol] + Protoheme [periplasm] → ADP [cytosol] + H+ [cytosol] + Protoheme [cytosol] + phosphate [cytosol]

825. L-phenylalanine diffusion extracellular to periplasm (PHE_Ltex)
   L-phenylalanine [extracellular space] ⇌ L-phenylalanine [periplasm]

826. L-phenylalanine transport via proton symport, periplasmatic (PHEt2pp)
   H+ [periplasm] + L-phenylalanine [periplasm] → H+ [cytosol] + L-phenylalanine [cytosol]

827. Transport of L-Phenylalanine  via Diffusion, periplasmatic (PHEtecpp)
   L-phenylalanine [periplasm] ⇌ L-phenylalanine [cytosol]

828. 3-(3-Hydroxyphenyl)Propionate Glucuronide diffusion extracellular to periplasm (PHPPA_GLCtex)
   3-(3-Hydroxyphenyl)Propionate Glucuronide [extracellular space] ⇌ 3-(3-Hydroxyphenyl)Propionate Glucuronide [periplasm]

829. Glucuronate transport in via proton symport 3-(3-Hydroxyphenyl)Propionate Glucuronide, periplasmatic (PHPPA_GLCt2pp)
   H+ [periplasm] + 3-(3-Hydroxyphenyl)Propionate Glucuronide [periplasm] → H+ [cytosol] + 3-(3-Hydroxyphenyl)Propionate Glucuronide [cytosol]

830. beta-glucuronidase reaction product export 3-(3-hydroxyphenyl)propionate, periplasmatic (PHPPAtepp)
   p-hydroxyphenylpropionic acid [cytosol] → p-hydroxyphenylpropionic acid [periplasm]

831. p-hydroxyphenylpropionic acid diffusion extracellular to periplasm (PHPPAtex)
   p-hydroxyphenylpropionic acid [extracellular space] ⇌ p-hydroxyphenylpropionic acid [periplasm]

832. Phenacetin Glucuronide diffusion extracellular to periplasm (PHTN_GLCtex)
   Phenacetin Glucuronide [extracellular space] ⇌ Phenacetin Glucuronide [periplasm]

833. Glucuronate transport in via proton symport Phenacetin Glucuronide, periplasmatic (PHTN_GLCt2pp)
   H+ [periplasm] + Phenacetin Glucuronide [periplasm] → H+ [cytosol] + Phenacetin Glucuronide [cytosol]

834. Pimelate diffusion extracellular to periplasm (PIMEtex)
   Pimelate [extracellular space] ⇌ Pimelate [periplasm]

835. pimelate transport via diffusion, reversible, periplasmatic (PIMEtrpp)
   Pimelate [periplasm] ⇌ Pimelate [cytosol]

836. phosphate transport via ABC system, periplasmatic (PIabcpp)
   ATP [cytosol] + H2O [cytosol] + phosphate [periplasm] → ADP [cytosol] + H+ [cytosol] + 2 phosphate [cytosol]

837. Transport of Orthophosphate, periplasmatic (PIt6bpp)
   H+ [periplasm] + phosphate [periplasm] ⇌ H+ [cytosol] + phosphate [cytosol]

838. hydrogenphosphate diffusion extracellular to periplasm (PItex)
   phosphate [extracellular space] ⇌ phosphate [periplasm]

839. (R)-Pantothenate diffusion extracellular to periplasm (PNTO_Rtex)
   (R)-Pantothenate [extracellular space] ⇌ (R)-Pantothenate [periplasm]

840. Pantothenate sodium symporter, periplasmatic (PNTOt4pp)
   Sodium [periplasm] + (R)-Pantothenate [periplasm] → Sodium [cytosol] + (R)-Pantothenate [cytosol]

841. Propionate transport via proton symport reversible, periplasmatic (PPAt2rpp)
   H+ [cytosol] + Propionate [cytosol] ⇌ H+ [periplasm] + Propionate [periplasm]

842. propionate diffusion extracellular to periplasm (PPAtex)
   Propionate [extracellular space] ⇌ Propionate [periplasm]

843. Diphosphate export via proton symport, periplasmatic (PPIt2epp)
   H+ [cytosol] + Diphosphate [cytosol] → H+ [periplasm] + Diphosphate [periplasm]

844. Diphosphate diffusion extracellular to periplasm (PPItex)
   Diphosphate [extracellular space] ⇌ Diphosphate [periplasm]

845. Phenylpropanoate diffusion extracellular to periplasm (PPPNtex)
   Phenylpropanoate [extracellular space] ⇌ Phenylpropanoate [periplasm]

846. 3-phenylpropionate transport via proton symport, reversible, periplasmatic (PPPNt2rpp)
   H+ [periplasm] + Phenylpropanoate [periplasm] ⇌ H+ [cytosol] + Phenylpropanoate [cytosol]

847. Probenecid Acyl Beta-D-Glucuronide diffusion extracellular to periplasm (PROB_GLCtex)
   Probenecid Acyl Beta-D-Glucuronide [extracellular space] ⇌ Probenecid Acyl Beta-D-Glucuronide [periplasm]

848. Glucuronate transport in via proton symport Probenecid Acyl Beta-D-Glucuronide, periplasmatic (PROB_GLCt2pp)
   H+ [periplasm] + Probenecid Acyl Beta-D-Glucuronide [periplasm] → H+ [cytosol] + Probenecid Acyl Beta-D-Glucuronide [cytosol]

849. beta-glucuronidase reaction product export Probenecid, periplasmatic (PROBtepp)
   Probenecid [cytosol] → Probenecid [periplasm]

850. Probenecid diffusion extracellular to periplasm (PROBtex)
   Probenecid [extracellular space] ⇌ Probenecid [periplasm]

851. Prontosil Glucuronide diffusion extracellular to periplasm (PRONT_GLCtex)
   Prontosil Glucuronide [extracellular space] ⇌ Prontosil Glucuronide [periplasm]

852. Glucuronate transport in via proton symport Prontosil Glucuronide, periplasmatic (PRONT_GLCt2pp)
   H+ [periplasm] + Prontosil Glucuronide [periplasm] → H+ [cytosol] + Prontosil Glucuronide [cytosol]

853. beta-glucuronidase reaction product export Prontosil, periplasmatic (PRONTtepp)
   Prontosil [cytosol] → Prontosil [periplasm]

854. Prontosil diffusion extracellular to periplasm (PRONTtex)
   Prontosil [extracellular space] ⇌ Prontosil [periplasm]

855. Propranolol Glucuronide diffusion extracellular to periplasm (PROPL_GLCtex)
   Propranolol Glucuronide [extracellular space] ⇌ Propranolol Glucuronide [periplasm]

856. Glucuronate transport in via proton symport Propranolol Glucuronide, periplasmatic (PROPL_GLCt2pp)
   H+ [periplasm] + Propranolol Glucuronide [periplasm] → H+ [cytosol] + Propranolol Glucuronide [cytosol]

857. beta-glucuronidase reaction product export Propranolol, periplasmatic (PROPLtepp)
   Propranolol [cytosol] → Propranolol [periplasm]

858. Propranolol diffusion extracellular to periplasm (PROPLtex)
   Propranolol [extracellular space] ⇌ Propranolol [periplasm]

859. L-proline diffusion extracellular to periplasm (PRO_Ltex)
   L-proline [extracellular space] ⇌ L-proline [periplasm]

860. Transport of Proline via Pat4, periplasmatic (PROPAT4tepp)
   L-proline [periplasm] ⇌ L-proline [cytosol]

861. L-proline transport via ABC system, periplasmatic (PROabcpp)
   ATP [cytosol] + H2O [cytosol] + L-proline [periplasm] → ADP [cytosol] + H+ [cytosol] + phosphate [cytosol] + L-proline [cytosol]

862. L proline transport in via proton symport, periplasmatic (PROt2pp)
   H+ [periplasm] + L-proline [periplasm] → H+ [cytosol] + L-proline [cytosol]

863. Na+/Proline-L Symporter, periplasmatic (PROt4pp)
   Sodium [periplasm] + L-proline [periplasm] → Sodium [cytosol] + L-proline [cytosol]

864. Paroxetine Mii Glucuronide diffusion extracellular to periplasm (PRX_MII_GLCtex)
   Paroxetine Mii Glucuronide [extracellular space] ⇌ Paroxetine Mii Glucuronide [periplasm]

865. Glucuronate transport in via proton symport Paroxetine Mii Glucuronide, periplasmatic (PRX_MII_GLCt2pp)
   H+ [periplasm] + Paroxetine Mii Glucuronide [periplasm] → H+ [cytosol] + Paroxetine Mii Glucuronide [cytosol]

866. beta-glucuronidase reaction product export Paroxetine Mii, periplasmatic (PRX_MIItepp)
   Paroxetine Mii [cytosol] → Paroxetine Mii [periplasm]

867. Paroxetine Mii diffusion extracellular to periplasm (PRX_MIItex)
   Paroxetine Mii [extracellular space] ⇌ Paroxetine Mii [periplasm]

868. Paroxetine Mi Glucuronide diffusion extracellular to periplasm (PRX_MI_GLCtex)
   Paroxetine Mi Glucuronide [extracellular space] ⇌ Paroxetine Mi Glucuronide [periplasm]

869. Glucuronate transport in via proton symport Paroxetine Mi Glucuronide, periplasmatic (PRX_MI_GLCt2pp)
   H+ [periplasm] + Paroxetine Mi Glucuronide [periplasm] → H+ [cytosol] + Paroxetine Mi Glucuronide [cytosol]

870. beta-glucuronidase reaction product export Paroxetine Mi, periplasmatic (PRX_MItepp)
   Paroxetine Mi [cytosol] → Paroxetine Mi [periplasm]

871. Paroxetine Mi diffusion extracellular to periplasm (PRX_MItex)
   Paroxetine Mi [extracellular space] ⇌ Paroxetine Mi [periplasm]

872. pitavastatin-glucuronide diffusion extracellular to periplasm (PTVSTGLUCtex)
   pitavastatin-glucuronide [extracellular space] ⇌ pitavastatin-glucuronide [periplasm]

873. Glucuronate transport in via proton symport pitavastatin-glucuronide, periplasmatic (PTVSTGLUCt2pp)
   H+ [periplasm] + pitavastatin-glucuronide [periplasm] → H+ [cytosol] + pitavastatin-glucuronide [cytosol]

874. beta-glucuronidase reaction product export pitavastatin, periplasmatic (PTVSTtepp)
   pitavastatin [cytosol] → pitavastatin [periplasm]

875. pitavastatin diffusion extracellular to periplasm (PTVSTtex)
   pitavastatin [extracellular space] ⇌ pitavastatin [periplasm]

876. pravastatin glucuronide diffusion extracellular to periplasm (PVSGLUCtex)
   pravastatin glucuronide [extracellular space] ⇌ pravastatin glucuronide [periplasm]

877. Glucuronate transport in via proton symport pravastatin glucuronide, periplasmatic (PVSGLUCt2pp)
   H+ [periplasm] + pravastatin glucuronide [periplasm] → H+ [cytosol] + pravastatin glucuronide [cytosol]

878. beta-glucuronidase reaction product export pravastatin, periplasmatic (PVStepp)
   pravastatin [cytosol] → pravastatin [periplasm]

879. pravastatin diffusion extracellular to periplasm (PVStex)
   pravastatin [extracellular space] ⇌ pravastatin [periplasm]

880. Pyridoxamine diffusion extracellular to periplasm (PYDAMtex)
   Pyridoxamine [extracellular space] ⇌ Pyridoxamine [periplasm]

881. Pyridoxamine transport via ECF transporter, periplasmatic (PYDAMabcpp)
   ATP [cytosol] + H2O [cytosol] + Pyridoxamine [periplasm] → ADP [cytosol] + H+ [cytosol] + phosphate [cytosol] + Pyridoxamine [cytosol]

882. Pyridoxine diffusion extracellular to periplasm (PYDXNtex)
   Pyridoxine [extracellular space] ⇌ Pyridoxine [periplasm]

883. Pyridoxine transport via ECF transporter, periplasmatic (PYDXNabcpp)
   ATP [cytosol] + H2O [cytosol] + Pyridoxine [periplasm] → ADP [cytosol] + H+ [cytosol] + phosphate [cytosol] + Pyridoxine [cytosol]

884. Pyridoxal diffusion extracellular to periplasm (PYDXtex)
   Pyridoxal [extracellular space] ⇌ Pyridoxal [periplasm]

885. Pyridoxal transport via ECF transporter, periplasmatic (PYDXabcpp)
   ATP [cytosol] + H2O [cytosol] + Pyridoxal [periplasm] → ADP [cytosol] + H+ [cytosol] + phosphate [cytosol] + Pyridoxal [cytosol]

886. Ubiquinone-8 diffusion extracellular to periplasm (Q8tex)
   Ubiquinone-8 [extracellular space] ⇌ Ubiquinone-8 [periplasm]

887. Lactam N-Glucuronide Of R406 diffusion extracellular to periplasm (R406_GLCtex)
   Lactam N-Glucuronide Of R406 [extracellular space] ⇌ Lactam N-Glucuronide Of R406 [periplasm]

888. Glucuronate transport in via proton symport Lactam N-Glucuronide Of R406, periplasmatic (R406_GLCt2pp)
   H+ [periplasm] + Lactam N-Glucuronide Of R406 [periplasm] → H+ [cytosol] + Lactam N-Glucuronide Of R406 [cytosol]

889. beta-glucuronidase reaction product export R406, periplasmatic (R406tepp)
   R406 [cytosol] → R406 [periplasm]

890. R406 diffusion extracellular to periplasm (R406tex)
   R406 [extracellular space] ⇌ R406 [periplasm]

891. Glucuronide R529 diffusion extracellular to periplasm (R529_GLCtex)
   Glucuronide R529 [extracellular space] ⇌ Glucuronide R529 [periplasm]

892. Glucuronate transport in via proton symport Glucuronide R529, periplasmatic (R529_GLCt2pp)
   H+ [periplasm] + Glucuronide R529 [periplasm] → H+ [cytosol] + Glucuronide R529 [cytosol]

893. beta-glucuronidase reaction product export R529, periplasmatic (R529tepp)
   R529 [cytosol] → R529 [periplasm]

894. R529 diffusion extracellular to periplasm (R529tex)
   R529 [extracellular space] ⇌ R529 [periplasm]

895. R788 (Fostamatinib) diffusion extracellular to periplasm (R788tex)
   R788 (Fostamatinib) [extracellular space] ⇌ R788 (Fostamatinib) [periplasm]

896. regorafenib-N-?î?Ö-glucuronide diffusion extracellular to periplasm (REGFNB_GLCtex)
   regorafenib-N-ß-glucuronide [extracellular space] ⇌ regorafenib-N-ß-glucuronide [periplasm]

897. Glucuronate transport in via proton symport regorafenib-glucuronide, periplasmatic (REGFNB_GLCt2pp)
   H+ [periplasm] + regorafenib-N-ß-glucuronide [periplasm] → H+ [cytosol] + regorafenib-N-ß-glucuronide [cytosol]

898. beta-glucuronidase reaction product export regorafenib, periplasmatic (REGFNBtepp)
   Regorafenib [cytosol] → Regorafenib [periplasm]

899. Regorafenib diffusion extracellular to periplasm (REGFNBtex)
   Regorafenib [extracellular space] ⇌ Regorafenib [periplasm]

900. Repaglinide Acyl-Beta-D-Glucuronide diffusion extracellular to periplasm (REP_GLCtex)
   Repaglinide Acyl-Beta-D-Glucuronide [extracellular space] ⇌ Repaglinide Acyl-Beta-D-Glucuronide [periplasm]

901. Glucuronate transport in via proton symport Repaglinide Acyl-Beta-D-Glucuronide, periplasmatic (REP_GLCt2pp)
   H+ [periplasm] + Repaglinide Acyl-Beta-D-Glucuronide [periplasm] → H+ [cytosol] + Repaglinide Acyl-Beta-D-Glucuronide [cytosol]

902. beta-glucuronidase reaction product export Repaglinide, periplasmatic (REPtepp)
   Repaglinide [cytosol] → Repaglinide [periplasm]

903. Repaglinide diffusion extracellular to periplasm (REPtex)
   Repaglinide [extracellular space] ⇌ Repaglinide [periplasm]

904. Riboflavin diffusion extracellular to periplasm (RIBFLVtex)
   Riboflavin [extracellular space] ⇌ Riboflavin [periplasm]

905. riboflavin transport in via proton symport reversible, periplasmatic (RIBFLVt2rpp)
   H+ [periplasm] + Riboflavin [periplasm] ⇌ H+ [cytosol] + Riboflavin [cytosol]

906. D-ribose diffusion extracellular to periplasm (RIB_Dtex)
   D-ribose [extracellular space] ⇌ D-ribose [periplasm]

907. D-ribose transport via ABC system, periplasmatic (RIBabcpp), EC 3.6.3.17
   ATP [cytosol] + H2O [cytosol] + D-ribose [periplasm] → ADP [cytosol] + H+ [cytosol] + phosphate [cytosol] + D-ribose [cytosol]

908. D-ribose transport out via ABC system, periplasmatic (RIBABCtepp)
   ATP [cytosol] + H2O [cytosol] + D-ribose [cytosol] → ADP [cytosol] + H+ [cytosol] + phosphate [cytosol] + D-ribose [periplasm]

909. SKF 104557 Carbamyl Glucuronide diffusion extracellular to periplasm (RPN_104557_CB_GLCtex)
   SKF 104557 Carbamyl Glucuronide [extracellular space] ⇌ SKF 104557 Carbamyl Glucuronide [periplasm]

910. Glucuronate transport in via proton symport SKF 104557 Carbamyl Glucuronide, periplasmatic (RPN_104557_CB_GLCt2pp)
   H+ [periplasm] + SKF 104557 Carbamyl Glucuronide [periplasm] → H+ [cytosol] + SKF 104557 Carbamyl Glucuronide [cytosol]

911. beta-glucuronidase reaction product export SKF 104557  (N-Despropyl Ropinirole), periplasmatic (RPN_104557tepp)
   SKF 104557 (N-Despropyl Ropinirole) [cytosol] → SKF 104557 (N-Despropyl Ropinirole) [periplasm]

912. SKF 104557  (N-Despropyl Ropinirole) diffusion extracellular to periplasm (RPN_104557tex)
   SKF 104557 (N-Despropyl Ropinirole) [extracellular space] ⇌ SKF 104557 (N-Despropyl Ropinirole) [periplasm]

913. SKF 96990 Glucuronide diffusion extracellular to periplasm (RPN_96990_GLCtex)
   SKF 96990 Glucuronide [extracellular space] ⇌ SKF 96990 Glucuronide [periplasm]

914. Glucuronate transport in via proton symport SKF 96990 Glucuronide, periplasmatic (RPN_96990_GLCt2pp)
   H+ [periplasm] + SKF 96990 Glucuronide [periplasm] → H+ [cytosol] + SKF 96990 Glucuronide [cytosol]

915. beta-glucuronidase reaction product export SKF 96990, periplasmatic (RPN_96990tepp)
   SKF 96990 [cytosol] → SKF 96990 [periplasm]

916. SKF 96990 diffusion extracellular to periplasm (RPN_96990tex)
   SKF 96990 [extracellular space] ⇌ SKF 96990 [periplasm]

917. SKF 89124 Glucuronide diffusion extracellular to periplasm (RPN_OH_GLCtex)
   SKF 89124 Glucuronide [extracellular space] ⇌ SKF 89124 Glucuronide [periplasm]

918. Glucuronate transport in via proton symport SKF 89124 Glucuronide, periplasmatic (RPN_OH_GLCt2pp)
   H+ [periplasm] + SKF 89124 Glucuronide [periplasm] → H+ [cytosol] + SKF 89124 Glucuronide [cytosol]

919. beta-glucuronidase reaction product export Hydroxy Ropinirole, periplasmatic (RPN_OHtepp)
   Hydroxy Ropinirole [cytosol] → Hydroxy Ropinirole [periplasm]

920. Hydroxy Ropinirole diffusion extracellular to periplasm (RPN_OHtex)
   Hydroxy Ropinirole [extracellular space] ⇌ Hydroxy Ropinirole [periplasm]

921. rosuvastatin-glucuronide diffusion extracellular to periplasm (RSVGLUCtex)
   rosuvastatin-glucuronide [extracellular space] ⇌ rosuvastatin-glucuronide [periplasm]

922. Glucuronate transport in via proton symport rosuvastatin-glucuronide, periplasmatic (RSVGLUCt2pp)
   H+ [periplasm] + rosuvastatin-glucuronide [periplasm] → H+ [cytosol] + rosuvastatin-glucuronide [cytosol]

923. beta-glucuronidase reaction product export rosuvastatin, periplasmatic (RSVtepp)
   rosuvastatin [cytosol] → rosuvastatin [periplasm]

924. rosuvastatin diffusion extracellular to periplasm (RSVtex)
   rosuvastatin [extracellular space] ⇌ rosuvastatin [periplasm]

925. R-6-Hydroxywarfarin Glucuronate diffusion extracellular to periplasm (R_6OH_WARF_GLCtex)
   R-6-Hydroxywarfarin Glucuronate [extracellular space] ⇌ R-6-Hydroxywarfarin Glucuronate [periplasm]

926. Glucuronate transport in via proton symport R-6-Hydroxywarfarin Glucuronate, periplasmatic (R_6OH_WARF_GLCt2pp)
   R-6-Hydroxywarfarin Glucuronate [periplasm] + H+ [periplasm] → R-6-Hydroxywarfarin Glucuronate [cytosol] + H+ [cytosol]

927. beta-glucuronidase reaction product export R-6-Hydroxywarfarin, periplasmatic (R_6OH_WARFtepp)
   R-6-Hydroxywarfarin [cytosol] → R-6-Hydroxywarfarin [periplasm]

928. R-6-Hydroxywarfarin diffusion extracellular to periplasm (R_6OH_WARFtex)
   R-6-Hydroxywarfarin [extracellular space] ⇌ R-6-Hydroxywarfarin [periplasm]

929. R-7-Hydroxy Warfarin Glucuronate diffusion extracellular to periplasm (R_7OH_WARF_GLCtex)
   R-7-Hydroxy Warfarin Glucuronate [extracellular space] ⇌ R-7-Hydroxy Warfarin Glucuronate [periplasm]

930. Glucuronate transport in via proton symport R-7-Hydroxy Warfarin Glucuronate, periplasmatic (R_7OH_WARF_GLCt2pp)
   R-7-Hydroxy Warfarin Glucuronate [periplasm] + H+ [periplasm] → R-7-Hydroxy Warfarin Glucuronate [cytosol] + H+ [cytosol]

931. beta-glucuronidase reaction product export R-7-Hydroxywarfarin, periplasmatic (R_7OH_WARFtepp)
   R-7-Hydroxywarfarin [cytosol] → R-7-Hydroxywarfarin [periplasm]

932. R-7-Hydroxywarfarin diffusion extracellular to periplasm (R_7OH_WARFtex)
   R-7-Hydroxywarfarin [extracellular space] ⇌ R-7-Hydroxywarfarin [periplasm]

933. R-8-Hydroxywarfarin Glucuronate diffusion extracellular to periplasm (R_8OH_WARF_GLCtex)
   R-8-Hydroxywarfarin Glucuronate [extracellular space] ⇌ R-8-Hydroxywarfarin Glucuronate [periplasm]

934. Glucuronate transport in via proton symport R-8-Hydroxywarfarin Glucuronate, periplasmatic (R_8OH_WARF_GLCt2pp)
   R-8-Hydroxywarfarin Glucuronate [periplasm] + H+ [periplasm] → R-8-Hydroxywarfarin Glucuronate [cytosol] + H+ [cytosol]

935. beta-glucuronidase reaction product export R-8-Hydroxywarfarin, periplasmatic (R_8OH_WARFtepp)
   R-8-Hydroxywarfarin [cytosol] → R-8-Hydroxywarfarin [periplasm]

936. R-8-Hydroxywarfarin diffusion extracellular to periplasm (R_8OH_WARFtex)
   R-8-Hydroxywarfarin [extracellular space] ⇌ R-8-Hydroxywarfarin [periplasm]

937. Salicin diffusion extracellular to periplasm (SALCNtex)
   Salicin [extracellular space] ⇌ Salicin [periplasm]

938. salicin transport via PEP:Pyr PTS, periplasmatic (SALCptspp)
   Phosphoenolpyruvate [cytosol] + Salicin [periplasm] → Pyruvate [cytosol] + Salicin 6-phosphate [cytosol]

939. D-glucitol diffusion extracellular to periplasm (SBT_Dtex)
   D-glucitol [extracellular space] ⇌ D-glucitol [periplasm]

940. D sorbitol transport via PEPPyr PTS, periplasmatic (SBTptspp)
   Phosphoenolpyruvate [cytosol] + D-glucitol [periplasm] → Pyruvate [cytosol] + D-Sorbitol 6-phosphate [cytosol]

941. beta-glucuronidase reaction product export Sb-611855 (Intermediate Of M3), periplasmatic (SB_611855tepp)
   Sb-611855 (Intermediate Of M3) [cytosol] → Sb-611855 (Intermediate Of M3) [periplasm]

942. Sb-611855 (Intermediate Of M3) diffusion extracellular to periplasm (SB_611855tex)
   Sb-611855 (Intermediate Of M3) [extracellular space] ⇌ Sb-611855 (Intermediate Of M3) [periplasm]

943. beta-glucuronidase reaction product export Sb_Y (Intermediate Of M4), periplasmatic (SB_Ytepp)
   Sb_Y (Intermediate Of M4) [cytosol] → Sb_Y (Intermediate Of M4) [periplasm]

944. Sb_Y (Intermediate Of M4) diffusion extracellular to periplasm (SB_Ytex)
   Sb_Y (Intermediate Of M4) [extracellular space] ⇌ Sb_Y (Intermediate Of M4) [periplasm]

945. SCH 488128 diffusion extracellular to periplasm (SCH_488128tex)
   SCH 488128 [extracellular space] ⇌ SCH 488128 [periplasm]

946. Glucuronate transport in via proton symport SCH 488128, periplasmatic (SCH_488128t2pp)
   H+ [periplasm] + SCH 488128 [periplasm] → H+ [cytosol] + SCH 488128 [cytosol]

947. SCH 57871 Glucuronide diffusion extracellular to periplasm (SCH_57871_GLCtex)
   SCH 57871 Glucuronide [extracellular space] ⇌ SCH 57871 Glucuronide [periplasm]